Skeletal Muscle ['T1(81429)'] (ACabbia/tissueModels-distance): Vitamin B6 metabolism
Organism: an organism or community that the file does not name
4 reactions and 1 gene.
The model file names no subsystems; reactions are grouped by the subsystem or pathway that their identifiers have in BiGG, VMH, KEGG or MetaCyc, so a group may be only a fragment of its pathway.

1. pyridoxine 5-phosphate oxidase (PDX5PO)
   dioxygen + pyridoxine 5'-phosphate(2-) -> hydrogen peroxide + pyridoxal 5'-phosphate(2-)  (cytoplasm)
   Genes: HGNC:30260

2. pyridoxamine 5-phosphate oxidase (PYAM5POr)
   water + dioxygen + pyridoxamine 5'-phosphate(1-) -> hydrogen peroxide + ammonium + pyridoxal 5'-phosphate(2-)  (cytoplasm)
   Genes: HGNC:30260

3. Pyridoxamine:oxygen oxidoreductase (deaminating) Vitamin B6 metabolism EC:1.4.3.5 (r0388)
   water + dioxygen + pyridoxaminium(1+) -> hydrogen peroxide + ammonium + pyridoxal  (cytoplasm)
   Genes: HGNC:30260

4. Pyridoxine:oxygen oxidoreductase (deaminating) Vitamin B6 metabolism EC:1.1.3.12 (r0389)
   dioxygen + pyridoxine -> hydrogen peroxide + pyridoxal  (cytoplasm)
   Genes: HGNC:30260